lane122s000545_shovill (franciscozorrilla/soil_auxo): Amino acids and related molecules
Organism: an organism or community that the file does not name
32 reactions and 29 genes.
The model file names no subsystems; reactions are grouped by the subsystem or pathway that their identifiers have in BiGG, VMH, KEGG or MetaCyc, so a group may be only a fragment of its pathway.

reaction | equation | compartment | EC | gene rule | PMID
ACODA_1: Acetylornithine deacetylase | N2-Acetyl-L-ornithine + H2O -> Acetate + L Ornithine | cytosol | 3.5.1.14, 3.5.1.16 | contig00003_679 | -
ADPDA: N6 acetyl LL 2 6 diaminoheptanedioate amidohydrolase | N6 Acetyl LL 2 6 diaminopimelate + H2O <-> LL-2,6-Diaminoheptanedioate + Acetate | cytosol | - | contig00003_560 | -
OCBT_1: Ornithine carbamoyltransferase | Carbamoyl phosphate + L Ornithine <-> L-Citrulline + H+ + Phosphate | cytosol | 2.1.3.3 | contig00003_246 | -
ORNTAC_1: Ornithine transacetylase | N2-Acetyl-L-ornithine + L-Glutamate <-> N-Acetyl-L-glutamate + L Ornithine | cytosol | 2.3.1.35 | contig00003_241 | -
ORNTA_1: Ornithine transaminase | 2-Oxoglutarate + L Ornithine -> L-Glutamate 5-semialdehyde + L-Glutamate | cytosol | 2.6.1.13 | contig00002_947 | -
APTA1i: Acetyl L L diaminopimelate aminotransferase | N Acetyl L 2 amino 6 oxopimelate + L-Glutamate -> N6 Acetyl LL 2 6 diaminopimelate + 2-Oxoglutarate | cytosol | - | contig00003_542 | -
HSTPTr: Histidinol phosphate transaminase | L-Glutamate + 3-(Imidazol-4-yl)-2-oxopropyl phosphate <-> 2-Oxoglutarate + L-Histidinol phosphate | cytosol | 2.6.1.9 | contig00001_919 or contig00002_409 | -
APATi: Tetrahydrodipicolinate acetyltransferase | Acetyl-CoA + H2O + 2,3,4,5-Tetrahydrodipicolinate <-> N Acetyl L 2 amino 6 oxopimelate + CoA | cytosol | 2.3.1.-, 2.3.1.89 | contig00003_559 | -
ARGN_1: Arginase | L-Arginine + H2O -> L Ornithine + Urea | cytosol | 3.5.3.1 | contig00002_945 | -
DAAOP: D alanyl aminopeptidase | D-Alanyl-D-alanine + H2O -> 2 D-Alanine | extracellular space | 3.4.13.22 | contig00003_424 | -
DHAD3: Dihydroxy acid dehydratase  2 3 dihydroxy 3 methylpentanoate | (R)-2,3-Dihydroxy-3-methylpentanoate -> R 2 Oxo 3 methylpentanoate + H2O | cytosol | - | contig00001_994 | -
ILEDHr: Isoleucine dehydrogenase | H2O + L-Isoleucine + NAD+ <-> R 2 Oxo 3 methylpentanoate + H+ + NADH + Ammonium | cytosol | 1.4.1.20, 1.4.1.9 | contig00001_768 | -
DM1PE: 2 3 diketo 5 methylthiopentyl 1 phosphate enolase | 2,3-diketo-5-methylthio-1-phosphopentane <-> 2 hydroxy 3 keto 5 methylthiopentenyl 1 phosphate + H+ | cytosol | 3.1.3.77, 5.3.2.5 | contig00003_495 | -
HKM1PP: 2 hydroxy 3 keto 5 methylthiopentenyl 1 phosphate phophatase | 2 hydroxy 3 keto 5 methylthiopentenyl 1 phosphate + H2O -> 1 2 dihydroxy 3 keto 5 methylthiopentene + H+ + Phosphate | cytosol | - | contig00003_496 | -
GGTAe2: Gamma glutamyltransferase | Reduced glutathione + H2O <-> Cys Gly + L-Glutamate | extracellular space | 3.4.19.13 | contig00001_1162 | -
HIBHr: 3 hydroxyisobutyryl CoA hydrolase | H2O + S 3 Hydroxyisobutyryl CoA C25H38N7O18P3S -> 3-Hydroxy-2-methylpropanoate + CoA + 2 H+ | cytosol | 3.1.2.4 | - | -
HIBD: 3 hydroxyisobutyrate dehydrogenase | 3-Hydroxy-2-methylpropanoate + NAD+ -> 2-Methyl-3-oxopropanoate + H+ + NADH | cytosol | - | contig00005_75 | -
IG3PS_1: Imidazole glycerol 3 phosphate synthase | L-Glutamine + 5-[(5-phospho-1-deoxyribulos-1-ylamino)methylideneamino]-1-(5-phosphoribosyl)imidazole-4-carboxamide -> 5-Amino-1-(5-Phospho-D-ribosyl)imidazole-4-carboxamide + D-erythro-1-(Imidazol-4-yl)glycerol 3-phosphate + L-Glutamate + H+ | cytosol | 2.4.2.-, 4.1.3.- | contig00002_407 | -
IGPDH_1: Imidazoleglycerol phosphate dehydratase | D-erythro-1-(Imidazol-4-yl)glycerol 3-phosphate -> H2O + 3-(Imidazol-4-yl)-2-oxopropyl phosphate | cytosol | 4.2.1.19 | contig00002_410 | -
IZPN_1: Imidazolonepropionase | 4-Imidazolone-5-propanoate + H2O -> N-Formimidoyl-L-glutamate | cytosol | 3.5.2.7 | contig00002_851 | -
FGLU_1: Formimidoylglutamase | N-Formimidoyl-L-glutamate + H2O -> Formamide + L-Glutamate | cytosol | 3.5.3.8 | contig00002_852 | -
LAAL1: L amino acid ligase  L glycine L glycine | ATP + 2 Glycine -> ADP + Glycylglycine + H+ + Phosphate | cytosol | - | contig00002_696 | -
MMSDHir: Methylmalonate semialdehyde dehydrogenase  acylating | CoA + S Methylmalonate semialdehyde + NAD+ -> CO2 + NADH + Propanoyl-CoA | cytosol | - | contig00002_890 | -
PRAMPC_1: Phosphoribosyl AMP cyclohydrolase | H2O + 1-(5-Phosphoribosyl)-AMP -> 1-(5-Phosphoribosyl)-5-[(5-phosphoribosylamino)methylideneamino]imidazole-4-carboxamide | cytosol | 3.5.4.19 | contig00002_406 | -
SALADC2: Sulfinoalanine decarboxylase | L-Cysteate + H+ -> CO2 + Taurine | cytosol | 4.1.1.15, 4.1.1.29 | - | -
SHSL3: O succinylhomoserine lyase  methanethiol | Methanethiol + O-Succinyl-L-homoserine -> H+ + L-Methionine + Succinate | cytosol | 4.2.99.9 | contig00003_311 | -
METSR_R2: L methionine R oxide  H2O2 | Hydrogen peroxide + L-Methionine -> H2O + L methionine R oxide | cytosol | - | contig00001_1013 | -
METSR_R1: L methionine R oxide reductase  trdrd | L methionine R oxide + Reduced thioredoxin -> H2O + L-Methionine + Oxidized thioredoxin | cytosol | - | contig00001_1013 | -
METSR_S2: L methionine S oxide reductase  H2O2 | Hydrogen peroxide + L-Methionine -> H2O + L Methionine S oxide | cytosol | - | contig00001_1012 | -
METSR_S1: L methionine S oxide reductase  trdrd | L Methionine S oxide + Reduced thioredoxin -> H2O + L-Methionine + Oxidized thioredoxin | cytosol | 1.8.4.13, 1.8.4.14 | contig00001_1012 | -
TRPAS1: Tryptophanase  L cysteine | L-Cysteine + H2O -> Hydrogen sulfide + Ammonium + Pyruvate | cytosol | 4.4.1.1, 4.4.1.28, 4.4.1.8 | contig00001_442 | -
UNK5: 2 keto 4 methylthiobutyrate transamination | 2-keto-4-methylthiobutyrate + L-Aspartate -> L-Methionine + Oxaloacetate | cytosol | - | contig00003_494 | -

Genes: contig00003_679, contig00003_560, contig00003_559, contig00003_542, contig00002_945, contig00003_424, contig00001_994, contig00003_495, contig00002_852, contig00001_1162, contig00005_75, contig00003_496, contig00001_919, contig00002_409, contig00002_407, contig00002_410, contig00001_768, contig00002_851, contig00002_696, contig00001_1013, contig00001_1012, contig00002_890, contig00003_246, contig00003_241, contig00002_947, contig00002_406, contig00003_311, contig00001_442, contig00003_494